Pentose phosphate pathway in Gardnerella vaginalis JCP7276
Subsystem of 1261058.4 (emmamglass/Gardnerella_Pangenome), a genome-scale metabolic model of Gardnerella vaginalis JCP7276. It holds 16 reactions and 23 genes.
The model file names no subsystems; reactions are grouped by the subsystem or pathway that their identifiers have in BiGG, VMH, KEGG or MetaCyc, so a group may be only a fragment of its pathway.
Gene identifiers with a prefix, such as jaz:YQ44_22100, appear to be sequence matches in KEGG and can belong to other species.

1. Phosphoglucomutase, EC 5.4.2.2, 5.4.2.7
   Ribose 1-phosphate <-> alpha-D-Ribose 5-phosphate  (cytosol)
   Genes: jaz:YQ44_22100 or gvh:HMPREF9231_1168 or stur:STURON_00823

2. Transketolase, EC 2.2.1.1
   D-Xylulose5-phosphate + alpha-D-Ribose 5-phosphate <-> Glyceraldehyde3-phosphate + Sedoheptulose7-phosphate  (cytosol)
   Genes: gvg:HMPREF0421_20791 or apv:Apar_0129

3. Transaldolase, EC 2.2.1.2
   Sedoheptulose7-phosphate + Glyceraldehyde3-phosphate <-> D-Erythrose4-phosphate + D-fructose-6-phosphate  (cytosol)
   Genes: gvg:HMPREF0421_20790

4. D-Fructose 6-phosphate:D-glyceraldehyde-3-phosphate glycolaldehyde transferase, EC 2.2.1.1
   D-Xylulose5-phosphate + D-Erythrose4-phosphate <-> Glyceraldehyde3-phosphate + 6-O-phosphonato-beta-D-fructofuranose  (cytosol)
   Genes: gvg:HMPREF0421_20791 or apv:Apar_0129

5. 2-Deoxy-D-Ribose-5-Phosphate Acetaldehyde-Lyase (D-Glyceraldehyde-3-Phosphate-Forming), EC 4.1.2.4
   deoxyribose-5-phosphate <-> Acetaldehyde + Glyceraldehyde3-phosphate  (cytosol)
   Genes: gvh:HMPREF9231_0152

6. 2-Deoxy-D-ribose 1-phosphate 1,5-phosphomutase, EC 5.4.2.7
   deoxyribose-1-phosphate <-> deoxyribose-5-phosphate  (cytosol)
   Genes: jaz:YQ44_22100

7. Deoxyribokinase, EC 2.7.1.15
   ADP + H+ + deoxyribose-5-phosphate <-> Thyminose + ATP  (cytosol)
   Genes: gvh:HMPREF9231_0149 or gvg:HMPREF0421_20202 or phau:PH4a_17015 or gvh:HMPREF9231_0377 or mbj:KQ51_01759

8. Gluconokinase, EC 2.7.1.12
   GLCN + ATP <-> ADP + H+ + 6-Phospho-D-gluconate  (cytosol)
   Genes: gvg:HMPREF0421_20297

9. Phosphogluconate Dehydrogenase (Decarboxylating), EC 1.1.1.351, 1.1.1.44
   6-Phospho-D-gluconate + NADP <-> CO2 + NADPH + D-Ribulose5-phosphate  (cytosol)
   Genes: snu:SPNA45_01674 or gvg:HMPREF0421_20299 or gvg:HMPREF0421_21329

10. 5-phosphoribose isomerase, EC 5.3.1.6
   ribose-5-phosphate <-> D-Ribulose5-phosphate  (cytosol)
   Genes: gvh:HMPREF9231_1170

11. Erythrose-4-Phosphate Epimerase, EC 5.1.3.1
   D-Ribulose5-phosphate <-> D-Xylulose5-phosphate  (cytosol)
   Genes: gvh:HMPREF9231_0758

12. D-Xylulose 5-Phosphate D-Glyceraldehyde-3-Phosphate-Lyase (Adding Phosphate; Acetyl-Phosphate-Forming), EC 4.1.2.22, 4.1.2.9
   Phosphate + D-Xylulose5-phosphate -> H2O + Glyceraldehyde3-phosphate + Acetylphosphate  (cytosol)
   Genes: gvg:HMPREF0421_20576

13. 6-Phosphogluconolactonase, EC 3.1.1.31
   H2O + 6-phospho-D-glucono-1-5-lactone <-> H+ + 6-Phospho-D-gluconate  (cytosol)
   Genes: gvg:HMPREF0421_21328

14. Ribokinase, EC 2.7.1.15
   D-Ribose + ATP <-> ribose-5-phosphate + ADP + H+  (cytosol)
   Genes: gvh:HMPREF9231_0149 or gvg:HMPREF0421_20202 or phau:PH4a_17015 or gvh:HMPREF9231_0377 or mbj:KQ51_01759

15. 5-phosphoribose pyrophosphorylase, EC 2.7.6.1
   ATP + ribose-5-phosphate <-> AMP + H+ + PRPP  (cytosol)
   Genes: gvg:HMPREF0421_20861 or gvg:HMPREF0421_21160

16. 6-phosphoglucose dehydrogenase, EC 1.1.1.49
   NADP + beta-D-Glucose 6-phosphate <-> 6-phospho-D-glucono-1-5-lactone + NADPH + H+  (cytosol)
   Genes: gvh:HMPREF9231_0195

Genes: jaz:YQ44_22100, gvh:HMPREF9231_1168, stur:STURON_00823, snu:SPNA45_01674, gvg:HMPREF0421_20299, gvg:HMPREF0421_21329, gvg:HMPREF0421_20297, gvh:HMPREF9231_0149, gvg:HMPREF0421_20202, phau:PH4a_17015, gvh:HMPREF9231_0377, mbj:KQ51_01759, gvh:HMPREF9231_0195, gvg:HMPREF0421_20790, gvg:HMPREF0421_21328, gvh:HMPREF9231_0152, gvg:HMPREF0421_20791, apv:Apar_0129, gvh:HMPREF9231_1170, gvh:HMPREF9231_0758, gvg:HMPREF0421_20861, gvg:HMPREF0421_21160, gvg:HMPREF0421_20576